Propanoate metabolism in Lactiplantibacillus plantarum
Subsystem of Lactobacillus plantarum strain Zhang-LL (Tjmoutinho/Lactobacillus), a genome-scale metabolic model of Lactiplantibacillus plantarum. It holds 8 reactions and 13 genes.
The model file names no subsystems; reactions are grouped by the subsystem or pathway that their identifiers have in BiGG, VMH, KEGG or MetaCyc, so a group may be only a fragment of its pathway.

1. (S)-2-Methyl-3-oxopropanoyl-CoA:pyruvate carboxyltransferase, EC 2.1.3.1
   Pyruvate + D-methylmalonyl-CoA <-> Oxaloacetate + Propionyl-CoA  (cytosol)
   Genes: 1590_._185_._peg_._2209

2. Malonyl-CoA:pyruvate carboxytransferase, EC 2.1.3.1
   Pyruvate + Malonyl-CoA <-> Acetyl-CoA + Oxaloacetate  (cytosol)
   Genes: 1590_._185_._peg_._2209

3. propanoyl-CoA:formate C-propanoyltransferase, EC 2.3.1.-, 2.3.1.54
   CoA + 2-Oxobutyrate <-> Formate + Propionyl-CoA  (cytosol)
   Genes: 1590_._185_._peg_._2677

4. propanoyl-CoA:phosphate propanoyltransferase, EC 2.3.1.-, 2.3.1.222, 2.3.1.8
   Phosphate + Propionyl-CoA <-> CoA + Propionyl phosphate  (cytosol)
   Genes: 1590_._185_._peg_._596

5. ATP:propanoate phosphotransferase, EC 2.7.2.1, 2.7.2.15
   ATP + Propionate <-> ADP + Propionyl phosphate  (cytosol)
   Genes: 1590_._185_._peg_._1808 or 1590_._185_._peg_._184 or 1590_._185_._peg_._276

6. 3-oxopropanoate:NADP+ oxidoreductase (CoA-malonylating), EC 1.2.1.-, 1.2.1.18, 1.2.1.75
   NADP + CoA + 3-Oxopropanoate <-> NADPH + H+ + Malonyl-CoA  (cytosol)
   Genes: 1590_._185_._peg_._2109

7. Propane-1,3-diol:NAD+ 1-oxidoreductase, EC 1.1.1.1, 1.1.1.202
   NADH + H+ + Propanal <-> NAD + Optal  (cytosol)
   Genes: 1590_._185_._peg_._2497

8. 2-Hydroxybutyrate:NAD+ oxidoreductase, EC 1.1.1.27
   NAD + 2-Hydroxybutyrate <-> NADH + H+ + 2-Oxobutyrate  (cytosol)
   Genes: 1590_._185_._peg_._1898 or 1590_._185_._peg_._317 or 1590_._185_._peg_._417 or 1590_._185_._peg_._854 or 1590_._185_._peg_._950

Genes: 1590_._185_._peg_._2209, 1590_._185_._peg_._2677, 1590_._185_._peg_._2109, 1590_._185_._peg_._596, 1590_._185_._peg_._1808, 1590_._185_._peg_._184, 1590_._185_._peg_._276, 1590_._185_._peg_._2497, 1590_._185_._peg_._1898, 1590_._185_._peg_._317, 1590_._185_._peg_._417, 1590_._185_._peg_._854, 1590_._185_._peg_._950